Gut microbiome atlas model msp_0659, a genome-scale metabolic model of Caecibacter massiliensis == Megasphaera hexanoica (metagenomic species pangenome msp_0659): subsystems with one or two reactions
The model file names no subsystems; reactions are grouped by the subsystem or pathway that their identifiers have in BiGG, VMH, KEGG or MetaCyc, so a group may be only a fragment of its pathway.

(aminomethyl)phosphonate degradation
- H2O + PPi → 2 Phosphate + 2 H+ in the cytosol. Pyrophosphate phosphohydrolase (EC 3.6.1.1), no gene assigned.

pyruvate fermentation to acetate and lactate I
- NAD + CoA + Pyruvate → NADH + CO2 + Acetyl-CoA in the cytosol. pyruvate:NAD+ 2-oxidoreductase (CoA-acetylating) (EC 1.2.4.1, 1.8.1.4, 2.3.1.12, 1.2.1.51), no gene assigned.

superoxide radicals degradation
- 2 O2- → O2 + H2O2 in the cytosol. Superoxide:superoxide oxidoreductase (EC 1.15.1.1), no gene assigned.

Streptomycin biosynthesis
- ATP + D-Glucose → ADP + D-glucose-6-phosphate in the cytosol. ATP:D-glucose 6-phosphotransferase (EC 2.7.1.1, 2.7.1.2), no gene assigned.
- H2O + Inositol 3-phosphate → Phosphate + H+ + L-Inositol in the cytosol. 1D-myo-Inositol 3-phosphate phosphahydrolase (EC 3.1.3.25), no gene assigned.

D-Alanine metabolism
- L-Alanine ⇌ D-Alanine in the cytosol. L-Alanine racemase (EC 5.1.1.1), no gene assigned.
- ATP + 2 D-Alanine → ADP + Phosphate + H+ + Ala-Ala in the cytosol. D-AlanineD-Alanine ligase (ADP-forming) (EC 6.3.2.4), no gene assigned.

superpathway of chorismate metabolism
- H2O + GTP → Formate + H+ + 7,8-Dihydroneopterin 3'-triphosphate in the cytosol. GTP 7,8-8,9-dihydrolase (EC 3.5.4.16), no gene assigned.

Lysine degradation
- L-Lysine + H+ → CO2 + Cadaverine in the cytosol. L-Lysine carboxy-lyase (EC 4.1.1.18), no gene assigned.
- H2O + NAD + 4-Trimethylammoniobutanal → NADH + 2 H+ + gamma-butyrobetaine in the cytosol. 4-Trimethylammoniobutanal:NAD+ 1-oxidoreductase (EC 1.2.1.3, 1.2.1.47), no gene assigned.

S-methyl-5-thio-alpha-D-ribose 1-phosphate degradation II
- MTTL + O-Acetyl-L-homoserine → Acetate + L-Methionine + H+ in the cytosol. O-Acetyl-L-homoserine acetate-lyase (adding methanethiol) (EC 2.5.1.49, 4.2.99.10), no gene assigned.

Biotin metabolism
- PPi + Biotinyl-5-AMP → ATP + H+ + BIOT in the cytosol. Biotin:CoA ligase (AMP-forming) (EC 6.2.1.11, 6.3.4.9, 6.3.4.10, 6.3.4.11, 6.3.4.15), no gene assigned.
- Biotinyl-5-AMP + Apo-[carboxylase] → AMP + Holo-[carboxylase] in the cytosol. Biotinyl-5'-AMP:apo-[carboxylase] ligase (AMP-forming) (EC 6.3.4.9, 6.3.4.10, 6.3.4.11, 6.3.4.15), no gene assigned.

Fatty acid elongation
- CoA + 3-Oxohexanoyl-CoA → Acetyl-CoA + Butyryl-CoA in the cytosol. Acetyl-CoA:acetyl-CoA C-acetyltransferase (EC 2.3.1.9, 2.3.1.16), no gene assigned.

Synthesis and degradation of ketone bodies
- HMG-CoA ⇌ Acetyl-CoA + Acetoacetate in the cytosol. (S)-3-Hydroxy-3-methylglutaryl-CoA acetoacetate-lyase (EC 4.1.3.4), no gene assigned.

superpathway of (Kdo)2-lipid A biosynthesis
- D-Arabinose5-phosphate ⇌ D-Ribulose5-phosphate in the cytosol. D-Arabinose-5-phosphate ketol-isomerase (EC 5.3.1.13), no gene assigned.

4-hydroxyphenylacetate degradation
- 4-Hydroxy-2-ketopimelate ⇌ Pyruvate + 4-Oxobutanoate in the cytosol. 4-hydroxy-2-oxo-heptandioate succinate semialdehyde-lyase (EC 4.1.2.-), no gene assigned.

L-idonate degradation
- NADH + H+ + 5-Dehydrogluconate → NAD + GLCN in the cytosol. D-Gluconate:NAD+ 5-oxidoreductase (EC 1.1.1.69), no gene assigned.
- NADPH + H+ + 5-Dehydrogluconate → NADP + GLCN in the cytosol. D-Gluconate:NADP+ 5-oxidoreductase (EC 1.1.1.69), no gene assigned.

sedoheptulose bisphosphate bypass
- ATP + Sedoheptulose7-phosphate → ADP + Sedoheptulose 1,7-bisphosphate in the cytosol. ATP:Sedoheptulose 7-phosphate 1-phosphotransferase (EC 2.7.1.11), no gene assigned.

L-lysine biosynthesis I
- Pyruvate + L-Aspartate4-semialdehyde → 2 H2O + H+ + Dihydrodipicolinate in the cytosol. L-Aspartate-4-semialdehyde hydro-lyase (adding pyruvate and (EC 4.2.1.52), no gene assigned.

C5-Branched dibasic acid metabolism
- Succinyl-CoA + Itaconate ⇌ Succinate + Itaconyl-CoA in the cytosol. Succinyl-CoA:citramalate CoA-transferase (EC 2.8.3.7), no gene assigned.

methylglyoxal degradation VI
- NADH + H+ + D-Lactaldehyde → NAD + (R)-1,2-Propanediol in the cytosol. (R)-Propane-1,2-diol:NAD+ oxidoreductase (EC 1.1.1.77), no gene assigned.

superpathway of seleno-compound metabolism
- O-Acetyl-L-serine + Selenide ⇌ Acetate + H+ + Selenocysteine in the cytosol. O3-Acetyl-L-serine acetate-lyase (adding hydrogen sulfide) (EC 2.5.1.47), no gene assigned.

Caprolactam degradation
- H2O + 2-Oxepanone → H+ + 6-Hydroxyhexanoate in the cytosol. epsilon-Caprolactone lactonohydrolase (EC 3.1.1.17), no gene assigned.

arachidonate metabolites biosynthesis
- H2O + Leukotriene C4 ⇌ L-Glutamate + LTD4 in the cytosol. (5-Glutamyl)-peptide:amino-acid 5-glutamyltransferase (EC 2.3.2.2), no gene assigned.

4-hydroxymandelate degradation
- (S)-4-Hydroxymandelate ⇌ (R)-4-Hydroxymandelate in the cytosol. (S)-4-Hydroxymandelate racemase (EC 5.1.2.2), no gene assigned.

D-Arginine and D-ornithine metabolism
- H2O + NADP + 2,4-Diaminopentanoate ⇌ NADPH + NH3 + H+ + 2-Amino-4-oxopentanoate in the cytosol. D-threo-2,4-diaminopentanoate:NADP+ oxidoreductase(phosphorylating) (EC 1.2.1.12, 1.4.1.12), no gene assigned.

lactose degradation II
- H2O + 3-Ketolactose → beta-D-Glucose + 3-Keto-beta-D-galactose in the cytosol. 3-Ketolactose galactohydrolase (EC 3.2.1.23), no gene assigned.

Styrene degradation
- H2O + Acrylamide → NH3 + Acrylate in the cytosol. AMID5 (EC 3.5.1.4), no gene assigned.
- NH3 + PACT → 2 H2O + H+ + Benzyl cyanide in the cytosol. phenylacetonitrile aminohydrolase (EC 3.5.5.1), no gene assigned.

poly(ribitol phosphate) wall teichoic acid biosynthesis I (B. subtilis)
- UDP-N-acetyl-D-mannosamine + Undecaprenyl diphospho N-acetyl-glucosamine ⇌ UDP + N-Acetyl-beta-D-mannosaminyl-1,4-N-acetyl-D- glucosaminyldiphosphoundecaprenol in the cytosol. UDP-N-acetyl-D-mannosamine:N-acetyl-beta-D- (EC 2.4.1.187), no gene assigned.

acetyl-CoA fermentation to butanoate II
- NADPH + H+ + Acetoacetyl-CoA → NADP + 3-Hydroxybutanoyl-CoA in the cytosol. (S)-3-Hydroxybutanoyl-CoA:NADP+ oxidoreductase (EC 1.1.1.157), no gene assigned.

Butirosin and neomycin biosynthesis
- NADH + FMN + H+ → NAD + FMNH2 in the cytosol. FMNH2:NAD+ oxidoreductase (EC 1.5.1.29), no gene assigned.
- NADPH + FMN + H+ → NADP + FMNH2 in the cytosol. FMNH2:NADP+ oxidoreductase (EC 1.5.1.29), no gene assigned.

arsenate detoxification III (mycothiol)
- NADH + H+ + Mycothione → NAD + 2 Mycothiol in the cytosol. mycothiol:NAD+ oxidoreductase (EC 1.8.1.15), no gene assigned.
- NADP + 2 Mycothiol ⇌ NADPH + H+ + Mycothione in the cytosol. mycothiol:NADP+ oxidoreductase (EC 1.8.1.15), no gene assigned.

Limonene and pinene degradation
- H2O + NAD + Perillaldehyde → NADH + 2 H+ + Perillic acid in the cytosol. Aldehyde:NAD+ oxidoreductase (EC 1.2.1.3), no gene assigned.
- H2O + (4S,7R)-4-Isopropenyl-7-methyl-2-oxo-oxepanone → (3S)-6-Hydroxy-3-isopropenyl-heptanoate in the cytosol. 4-isopropenyl-7-methyloxepan-2-one lactonohydrolase (EC 3.1.1.83), no gene assigned.

Biosynthesis of ansamycins
- ribose-5-phosphate + Aminofructose 6-phosphate → Sedoheptulose7-phosphate + Iminoerythrose 4-phosphate in the cytosol. sedoheptulose-7-phosphate:D-glyceraldehyde-3-phosphate (EC 2.2.1.1), no gene assigned.

Biosynthesis of vancomycin group antibiotics
- FMN + (S)-4-Hydroxymandelate → FMNH2 + 4-Hydroxybenzoylformate in the cytosol. rxn04482, no gene assigned.

Naphthalene degradation
- NADH + H+ + 1-Naphthaldehyde → NAD + 1-Naphthalenemethanol in the cytosol. alcohol:NAD+ oxidoreductase (EC 1.1.1.1), no gene assigned.
- NADH + H+ + 2-Naphthaldehyde → NAD + (2-Naphthyl)methanol in the cytosol. alcohol:NAD+ oxidoreductase (EC 1.1.1.1), no gene assigned.

adenosylcobalamin biosynthesis II (aerobic)
- S-Adenosyl-homocysteine + H+ + Precorrin 2 → S-Adenosyl-L-methionine + Precorrin 1 in the cytosol. S-adenosyl-L-methionine:precorrin-1 C-methyltransferase (EC 2.1.1.107), no gene assigned.
- S-Adenosyl-homocysteine + H+ + Precorrin 1 → S-Adenosyl-L-methionine + UroporphyrinogenIII in the cytosol. S-adenosyl-L-methionine:uroporphyrinogen-III C-methyltransferase (EC 2.1.1.107), no gene assigned.

oxalate degradation II
- Oxalate + Formyl-CoA ⇌ Formate + Oxalyl-CoA in the cytosol. formyl-CoA:oxalate CoA-transferase (EC 2.8.3.16), no gene assigned.

long-chain fatty acid activation
- ATP + CoA + H+ + Myristic acid → PPi + AMP + Myristoyl-CoA in the cytosol. fatty-acid--CoA ligase (tetradecanoate) (EC 6.2.1.3), no gene assigned.

N-Glycan biosynthesis
- GDP-mannose + Dolichyl phosphate ⇌ GDP + Dolichyl phosphate D-mannose in the cytosol. GDPmannose:dolichyl-phosphate O-beta-D-mannosyltransferase (EC 2.4.1.83), no gene assigned.

Ether lipid metabolism
- Acyl-CoA + 1-Alkyl-sn-glycero-3-phosphate → CoA + 2-Acyl-1-alkyl-sn-glycero-3-phosphate in the cytosol. Acetyl-CoA:1-alkyl-sn-glycero-3-phosphate 2-O-acetyltransferase (EC 2.3.1.51), no gene assigned.

Glycosphingolipid biosynthesis - ganglio series
- H2O + GM2 → N-Acetyl-D-chondrosamine + GM3 in the cytosol. N-Acetyl-D-galactosaminyl-(N-acetylneuraminyl)-D-galactosyl-D- (EC 3.2.1.52), no gene assigned.

arsenate detoxification I (glutaredoxin)
- S-Adenosyl-L-methionine + Methylarsonite ⇌ S-Adenosyl-homocysteine + 2 H+ + Cacodylate in the cytosol. S-adenosyl-L-methionine:methylarsonite As-methyltransferase (EC 2.1.1.137), no gene assigned.

Penicillin and cephalosporin biosynthesis
- H2O + Penam → H+ + Penicilloic acid in the cytosol. Penicillin hydrolase (EC 3.5.2.6), no gene assigned.

UREA CYCLE
- 2 ATP + NH3 + H2CO3 → 2 ADP + Phosphate + H+ + Carbamoylphosphate in the cytosol. rxn07456 (EC 6.3.5.5), no gene assigned.

vancomycin resistance I
- H2O + Ala-Ala ⇌ 2 D-Alanine in the cytosol. D-Ala-D-Ala dipeptidase (EC 3.4.13.22, 3.4.17.14), no gene assigned.

Biosynthesis of unsaturated fatty acids
- NADPH + H+ + 3-Oxostearoyl-CoA → NADP + 3-Hydroxystearoyl-CoA in the cytosol. rxn07573 (EC 1.1.1.-), no gene assigned.

Tropane, piperidine and pyridine alkaloid biosynthesis
- PLCT + (E)-Cinnamoyl-CoA ⇌ (E)-Cinnamate + (R)-Phenyllactyl-CoA in the cytosol. (E)-cinnamoyl-CoA:(R)-phenyllactate CoA-transferase (EC 2.8.3.17), no gene assigned.

enterobacterial common antigen biosynthesis
- UDP-N-acetylglucosamine + Undecaprenylphosphate ⇌ UMP + Undecaprenyl diphospho N-acetyl-glucosamine in the cytosol. UDP-N-acetylglucosamine:undecaprenylphosphate N-acetylglucosamine -1-phosphate transferase (EC 2.7.8.33), no gene assigned.

superpathway of cytosolic glycolysis (plants), pyruvate dehydrogenase and TCA cycle
- NAD + CoA + 2-Oxoglutarate → NADH + CO2 + Succinyl-CoA in the cytosol. 2-Oxogluterate dehydrogenase (EC 1.2.4.2, 1.8.1.4, 2.3.1.61), no gene assigned.

superpathway of fatty acid biosynthesis II (plant)
- NADH + H+ + (2E)-Hexadecenoyl-[acp] → NAD + Palmitoyl-ACP in the cytosol. enoyl-[acyl-carrier-protein] reductase (NADH) (n-C16:0) (EC 1.3.1.9), no gene assigned.

superpathway of branched chain amino acid biosynthesis
- NADPH + H+ + 2-Aceto-2-hydroxybutanoate → NADP + 2,3-Dihydroxy-3-methylvalerate in the cytosol. ketol-acid reductoisomerase (2-Acetolactate) (EC 1.1.1.86), no gene assigned.

superpathway of phospholipid biosynthesis I (bacteria)
- Glycerol-3-phosphate + strcoa → CoA + 1-octadecanoyl-sn-glycerol 3-phosphate in the cytosol. stearoyl-glycerol-3-phosphate O-acyltransferase (EC 2.3.1.15), no gene assigned.

Retinol metabolism
- Retinol + Lecithin ⇌ 3-Lysolecithin + Retinyl ester in the cytosol. phosphatidylcholine:retinol O-acyltransferase (EC 2.3.1.135), no gene assigned.
- 11-cis-Retinol + Palmitoylphosphatidylcholine ⇌ 11-cis-Retinyl palmitate + 3-Lysolecithin in the cytosol. phosphatidylcholine:retinol O-acyltransferase (EC 2.3.1.135), no gene assigned.

sulfide oxidation III (persulfide dioxygenase)
- H2O + O2 + S-Sulfanylglutathione → GSH + Sulfite in the cytosol. S-sulfanylglutathione:oxygen oxidoreductase (EC 1.13.11.18), no gene assigned.

ATP biosynthesis
- ADP [cytosol] + Phosphate [cytosol] + 4 H+ [extracellularC] → H2O [cytosol] + ATP [cytosol] + 3 H+ [cytosol]. ATP synthase (four protons for one ATP) (periplasm) (EC 3.6.3.14, 7.1.2.2), no gene assigned.

L-leucine degradation I
- ADP + Phosphate + Isovaleryl-CoA → ATP + CoA + Isovaleric acid in the cytosol. 4-Methyl-2-oxopentanoate:NAD+ oxidoreductase (EC 1.2.1.25), no gene assigned.